AGORA2 Enterococcus casseliflavus ATCC 12755: Histidine metabolism
Organism: Enterococcus casseliflavus ATCC 12755
12 reactions and 12 genes.

1. ATP phosphoribosyltransferase (ATPPRT), EC 2.4.2.17
   ATP + 5-Phospho-alpha-D-ribose 1-diphosphate -> Diphosphate + 1-(5-Phosphoribosyl)-ATP  (cytosol)
   Genes: 888066.3.2805_2_1.peg or 888066.3.2805_2_1.peg

2. phosphoribosyl-ATP pyrophosphatase (PRATPP), EC 3.6.1.31
   Water + 1-(5-Phosphoribosyl)-ATP -> proton + Diphosphate + 1-(5-Phosphoribosyl)-AMP  (cytosol)
   Genes: 888066.3.2798_5_4.peg

3. phosphoribosyl-AMP cyclohydrolase (PRAMPC), EC 3.5.4.19
   Water + 1-(5-Phosphoribosyl)-AMP -> 1-(5-Phosphoribosyl)-5-[(5-phosphoribosylamino)methylideneamino]imidazole-4-carboxamide  (cytosol)
   Genes: 888066.3.2798_5_4.peg

4. 1-(5-phosphoribosyl)-5-[(5-phosphoribosylamino)methylideneamino)imidazole-4-carboxamide isomerase (PRMICI), EC 5.3.1.16
   1-(5-Phosphoribosyl)-5-[(5-phosphoribosylamino)methylideneamino]imidazole-4-carboxamide <-> 5-[(5-phospho-1-deoxyribulos-1-ylamino)methylideneamino]-1-(5-phosphoribosyl)imidazole-4-carboxamide  (cytosol)
   Genes: 888066.3.2800_6.peg

5. Imidazole-glycerol-3-phosphate synthase (IG3PS), EC 2.4.2.-
   L-glutamine + 5-[(5-phospho-1-deoxyribulos-1-ylamino)methylideneamino]-1-(5-phosphoribosyl)imidazole-4-carboxamide -> 5-Amino-1-(5-Phospho-D-ribosyl)imidazole-4-carboxamide + D-erythro-1-(Imidazol-4-yl)glycerol 3-phosphate + L-glutamate + proton  (cytosol)
   Genes: 888066.3.2801_7.peg

6. imidazoleglycerol-phosphate dehydratase (IGPDH), EC 4.2.1.19
   D-erythro-1-(Imidazol-4-yl)glycerol 3-phosphate -> Water + 3-(Imidazol-4-yl)-2-oxopropyl phosphate  (cytosol)
   Genes: 888066.3.2802_8.peg

7. Histidinol-phosphate aminotransferase (EC 2.6.1.9) (HSTPTr)
   2-Oxoglutarate + L-Histidinol phosphate <-> L-glutamate + 3-(Imidazol-4-yl)-2-oxopropyl phosphate  (cytosol)
   Genes: 888066.3.2803_9.peg

8. formimidoylglutamase (FGLU), EC 3.5.3.8
   N-Formimidoyl-L-glutamate + Water + proton -> Formamide + L-glutamate  (cytosol)
   Genes: g.3600.peg.1927

9. histidinol-phosphatase (HISTP), EC 3.1.3.15
   Water + L-Histidinol phosphate -> L-Histidinol + hydrogenphosphate  (cytosol)
   Genes: 888066.3.124_11.peg or 888066.3.377_11.peg or 888066.3.415_11.peg

10. histidinol dehydrogenase (HISTD), EC 1.1.1.23
   Water + L-Histidinol + 2 Nicotinamide adenine dinucleotide -> 3 proton + L-histidine + 2 Nicotinamide adenine dinucleotide - reduced  (cytosol)
   Genes: 888066.3.2804_15.peg

11. L-histidinol:NAD+ oxidoreductase (HISTDOX)
   L-Histidinol + Nicotinamide adenine dinucleotide <-> proton + L-Histidinal + Nicotinamide adenine dinucleotide - reduced  (cytosol)
   Genes: g.3600.peg.2935 or g.3600.peg.2935

12. L-histidinal:NAD+ oxidoreductase (HISTLOX)
   Water + L-Histidinal + Nicotinamide adenine dinucleotide -> 2 proton + L-histidine + Nicotinamide adenine dinucleotide - reduced  (cytosol)
   Genes: g.3600.peg.2935 or g.3600.peg.2935

Genes: 888066.3.2805_2_1.peg, g.3600.peg.1927, 888066.3.2804_15.peg, g.3600.peg.2935, 888066.3.124_11.peg, 888066.3.377_11.peg, 888066.3.415_11.peg, 888066.3.2803_9.peg, 888066.3.2801_7.peg, 888066.3.2802_8.peg, 888066.3.2798_5_4.peg, 888066.3.2800_6.peg